Pentose phosphate pathway in Heyndrickxia coagulans DSM 1 = ATCC 7050
Subsystem of 1121088.10 (emmamglass/ProbioticsAndWomensHealth), a genome-scale metabolic model of Heyndrickxia coagulans DSM 1 = ATCC 7050. It holds 26 reactions and 38 genes.
The model file names no subsystems; reactions are grouped by the subsystem or pathway that their identifiers have in BiGG, VMH, KEGG or MetaCyc, so a group may be only a fragment of its pathway.
The model names genes by KEGG entries, such as mut:GVT53_12980. These are probably homologs, not this organism's own genes.

- Q + ALPHA-D-GLUCOSE <-> Gluconolactone + QH2 in the cytosol. D-glucose:ubiquinone oxidoreductase (EC 1.1.5.2), encoded by mut:GVT53_12980 or als:DJ013_14460.
- NADP + beta-D-Glucose <-> NADPH + H+ + Gluconolactone in the cytosol. beta-D-Glucose:NADP+ 1-oxoreductase (EC 1.1.1.119, 1.1.1.47), encoded by bcoa:BF29_475.
- NAD + beta-D-Glucose <-> NADH + H+ + Gluconolactone in the cytosol. beta-D-Glucose:NAD+ 1-oxoreductase (EC 1.1.1.118, 1.1.1.47), encoded by bcoa:BF29_475.
- ATP + 2-keto-3-deoxygluconate <-> 2-Dehydro-3-deoxy-D-galactonate 6-phosphate + ADP + H+ in the cytosol. ATP:2-dehydro-3-deoxy-D-gluconate 6-phosphotransferase (EC 2.7.1.45), encoded by bcoa:BF29_1331 or bcoa:BF29_1338.
- D-Ribose + ATP <-> ADP + H+ + ribose-5-phosphate in the cytosol. Ribokinase (EC 2.7.1.15), encoded by mbj:KQ51_01759 or rah:Rahaq_3574.
- ribose-5-phosphate <-> D-Ribulose5-phosphate in the cytosol. 5-phosphoribose isomerase (EC 5.3.1.6), encoded by twi:Thewi_0157 or bcoa:BF29_514 or pcay:FRD00_24375 or bcoa:BF29_2052.
- D-Ribulose5-phosphate <-> D-Xylulose5-phosphate in the cytosol. Erythrose-4-Phosphate Epimerase (EC 5.1.3.1), encoded by cml:BN424_1535 or bcoa:BF29_118.
- alpha-D-Ribose 5-phosphate + D-Xylulose5-phosphate <-> Sedoheptulose7-phosphate + Glyceraldehyde3-phosphate in the cytosol. Transketolase (EC 2.2.1.1), encoded by bcoa:BF29_547 or apv:Apar_0129.
- D-Xylulose5-phosphate + D-Erythrose4-phosphate <-> Glyceraldehyde3-phosphate + 6-O-phosphonato-beta-D-fructofuranose in the cytosol. D-Fructose 6-phosphate:D-glyceraldehyde-3-phosphate glycolaldehyde transferase (EC 2.2.1.1), encoded by bcoa:BF29_547 or apv:Apar_0129.
- 2-Keto-3-deoxy-6-phosphogluconate <-> Pyruvate + Glyceraldehyde3-phosphate in the cytosol. 2-Dehydro-3-Deoxy-D-Gluconate-6-Phosphate D-Glyceraldehyde-3-Phosphate-Lyase (EC 4.1.2.-, 4.1.2.14), encoded by bcoa:BF29_1339.
- Glyceraldehyde3-phosphate + Sedoheptulose7-phosphate <-> D-fructose-6-phosphate + D-Erythrose4-phosphate in the cytosol. Transaldolase (EC 2.2.1.2), encoded by bck:BCO26_2819.
- deoxyribose-5-phosphate <-> Acetaldehyde + Glyceraldehyde3-phosphate in the cytosol. 2-Deoxy-D-Ribose-5-Phosphate Acetaldehyde-Lyase (D-Glyceraldehyde-3-Phosphate-Forming) (EC 4.1.2.4), encoded by bcoa:BF29_1762.
- D-arabino-6-Phospho-hex-3-ulose <-> 6-O-phosphonato-beta-D-fructofuranose in the cytosol. D-Arabino-Hex-3-Ulose-6-Phosphate Isomerase (EC 5.3.1.27), encoded by bcoa:BF29_3094 or bcoa:BF29_2768.
- Phosphate + D-Xylulose5-phosphate -> H2O + Glyceraldehyde3-phosphate + Acetylphosphate in the cytosol. D-Xylulose 5-Phosphate D-Glyceraldehyde-3-Phosphate-Lyase (Adding Phosphate; Acetyl-Phosphate-Forming) (EC 4.1.2.22, 4.1.2.9), encoded by bag:Bcoa_1341.
- 6-Phospho-D-gluconate + NADP <-> NADPH + CO2 + D-Ribulose5-phosphate in the cytosol. Phosphogluconate Dehydrogenase (Decarboxylating) (EC 1.1.1.351, 1.1.1.44), encoded by mkr:MKOR_00050 or snu:SPNA45_01674 or bck:BCO26_0211 or bcoa:BF29_499.
- ATP + ribose-5-phosphate <-> AMP + H+ + PRPP in the cytosol. 5-phosphoribose pyrophosphorylase (EC 2.7.6.1), encoded by bcoa:BF29_2313 or ccai:NAS2_1138.
- Ribose 1-phosphate <-> alpha-D-Ribose 5-phosphate in the cytosol. Phosphoglucomutase (EC 5.4.2.2, 5.4.2.7), encoded by bcoa:BF29_1764 or bcoa:BF29_3021 or salx:SALLE_v1c03860.
- deoxyribose-1-phosphate <-> deoxyribose-5-phosphate in the cytosol. 2-Deoxy-D-ribose 1-phosphate 1,5-phosphomutase (EC 5.4.2.7), encoded by bcoa:BF29_1764.
- deoxyribose-5-phosphate + ADP + H+ <-> Thyminose + ATP in the cytosol. Deoxyribokinase (EC 2.7.1.15), encoded by mbj:KQ51_01759 or rah:Rahaq_3574.
- NADP + beta-D-Glucose 6-phosphate <-> NADPH + H+ + 6-phospho-D-glucono-1-5-lactone in the cytosol. 6-phosphoglucose dehydrogenase (EC 1.1.1.49), encoded by bcoa:BF29_683.
- 6-phospho-D-glucono-1-5-lactone + H2O <-> H+ + 6-Phospho-D-gluconate in the cytosol. 6-Phosphogluconolactonase (EC 3.1.1.31), encoded by bcoa:BF29_3044.
- NADP + 6-Phospho-D-gluconate <-> 6-Phospho-2-dehydro-D-gluconate + NADPH + H+ in the cytosol. 6-phospho-D-gluconate:NADP+ 2-oxidoreductase (EC 1.1.1.43), encoded by svc:STVA_44280.
- NAD + 6-Phospho-D-gluconate <-> 6-Phospho-2-dehydro-D-gluconate + NADH + H+ in the cytosol. 6-Phospho-2-dehydro-D-gluconate:NAD+ 2-oxidoreductase (EC 1.1.1.43), encoded by svc:STVA_44280.
- GLCN + ATP <-> ADP + H+ + 6-Phospho-D-gluconate in the cytosol. Gluconokinase (EC 2.7.1.12), encoded by bck:BCO26_2073 or bck:BCO26_0209.
- ATP + Glycerate <-> ADP + H+ + 2-Phospho-D-glycerate in the cytosol. ATP:(R)-glycerate 2-phosphotransferase (EC 2.7.1.-, 2.7.1.165, 2.7.1.31), encoded by caer:CSV91_07250 or bck:BCO26_2563.
- NADP + GLCN <-> 2-Dehydro-D-gluconate + NADPH + H+ in the cytosol. D-Gluconate:Nadp+ 2-Oxidoreductase (EC 1.1.1.215), encoded by bcoa:BF29_2669.